iCre1355_auto (FarukEfe/McMasterU-iGEM-2025-Modelling): Urea degradation
Organism: Chlamydomonas reinhardtii
3 reactions and 3 genes.

1. allophanate hydrolase, mitochondria, EC 3.5.1.54
   Allophanate + H2O + 3 H+ => 2 CO2 + 2 Ammonium  (mitochondria)
   Genes: Cre08.g360100.t1.2

2. urea carboxylase, EC 6.3.4.6
   ATP + Urea + Bicarbonate => ADP + Phosphate + Allophanate + 2 H+  (cytosol)
   Genes: Cre08.g360050.t1.1 or Cre08.g360050.t2.1

3. allophanate hydrolase
   Allophanate + H2O + 3 H+ => 2 CO2 + 2 Ammonium  (cytosol)
   Genes: Cre08.g360100.t1.2

Genes: Cre08.g360100.t1.2, Cre08.g360050.t1.1, Cre08.g360050.t2.1